LR_RA_Cellulose (itsamit/BovineGut): Primary bile acid biosynthesis
Organism: an organism or community that the file does not name
14 reactions and 6 genes.
The model file names no subsystems; reactions are grouped by the subsystem or pathway that their identifiers have in BiGG, VMH, KEGG or MetaCyc, so a group may be only a fragment of its pathway.

reaction | equation | compartment | EC | gene rule | PMID
rxn02796_c0ra: chenodeoxycholoyltaurine amidohydrolase | Taurochenodeoxycholate + H2O ⇌ Taurine + Chenodiol | c0ra | 3.5.1.24, 3.5.1.74 | fig|6666666.1104744.peg.2012 | -
rxn02015_c0ra: Taurocholate amidohydrolase | Taurocholate + H2O ⇌ Taurine + Cholate | c0ra | 3.5.1.24 | fig|6666666.1104744.peg.2012 | -
rxn04068_c0ra: Glycocholate amidohydrolase | Glycocholate + H2O ⇌ Cholate + Glycine | c0ra | 3.5.1.24 | fig|6666666.1104744.peg.2012 | -
rxn02795_c0ra: Glycochenodeoxycholate amidohydrolase | Glycochenodeoxycholate + H2O ⇌ Glycine + Chenodiol | c0ra | 3.5.1.24 | fig|6666666.1104744.peg.2012 | -
rxn02639_c0ra: 3alpha 7alpha 12alpha trihydroxy 5beta cholanoyl CoA propanoyl CoA C acyltransferase | Choloyl-CoA + Propionyl-CoA ⇌ 3alpha,7alpha,12alpha-Trihydroxy-5beta-24-oxocholestanoyl-CoA + CoA | c0ra | 2.3.1.176 | fig|6666666.1104744.peg.78 | -
rxn03289_c0ra: 3alpha 7alpha 12alpha 24 tetrahydroxy 5beta cholestanoyl CoA NAD plus oxidoreductase | 3alpha,7alpha,12alpha,24-Tetrahydroxy-5beta-cholestanoyl-CoA + NAD ⇌ NADH + H+ + 3alpha,7alpha,12alpha-Trihydroxy-5beta-24-oxocholestanoyl-CoA | c0ra | 1.1.1.35 | fig|6666666.1104744.peg.2092 | -
rxn03287_c0ra: 3alpha 7alpha 24 trihydroxy 5beta cholestanoyl CoA NAD plus oxidoreductase | 3alpha,7alpha,24-Trihydroxy-5beta-cholestanoyl-CoA + NAD ⇌ 3alpha,7alpha-Dihydroxy-5beta-24-oxocholestanoyl-CoA + NADH + H+ | c0ra | 1.1.1.35 | fig|6666666.1104744.peg.2092 | -
rxn14138_c0ra: Propanoyl-CoA:acetyl-CoA C-acyltransferase | Chenodeoxycholoyl-CoA + Propionyl-CoA ⇌ CoA + 3alpha,7alpha-Dihydroxy-5beta-24-oxocholestanoyl-CoA | c0ra | 2.3.1.176 | fig|6666666.1104744.peg.78 | -
rxn02796_c0lr: chenodeoxycholoyltaurine amidohydrolase | Taurochenodeoxycholate + H2O ⇌ Taurine + Chenodiol | c0lr | 3.5.1.24, 3.5.1.74 | fig|6666666.1104740.peg.1193 or fig|6666666.1104740.peg.1235 | -
rxn02015_c0lr: Taurocholate amidohydrolase | Taurocholate + H2O ⇌ Taurine + Cholate | c0lr | 3.5.1.24 | fig|6666666.1104740.peg.1235 or fig|6666666.1104740.peg.1193 | -
rxn04068_c0lr: Glycocholate amidohydrolase | Glycocholate + H2O ⇌ Cholate + Glycine | c0lr | 3.5.1.24 | fig|6666666.1104740.peg.1193 or fig|6666666.1104740.peg.1235 | -
rxn02795_c0lr: Glycochenodeoxycholate amidohydrolase | Glycochenodeoxycholate + H2O ⇌ Glycine + Chenodiol | c0lr | 3.5.1.24 | fig|6666666.1104740.peg.1193 or fig|6666666.1104740.peg.1235 | -
rxn02639_c0lr: 3alpha 7alpha 12alpha trihydroxy 5beta cholanoyl CoA propanoyl CoA C acyltransferase | Choloyl-CoA + Propionyl-CoA ⇌ 3alpha,7alpha,12alpha-Trihydroxy-5beta-24-oxocholestanoyl-CoA + CoA | c0lr | 2.3.1.176 | fig|6666666.1104740.peg.67 | -
rxn14138_c0lr: Propanoyl-CoA:acetyl-CoA C-acyltransferase | Chenodeoxycholoyl-CoA + Propionyl-CoA ⇌ 3alpha,7alpha-Dihydroxy-5beta-24-oxocholestanoyl-CoA + CoA | c0lr | 2.3.1.176 | fig|6666666.1104740.peg.67 | -